thioredoxin pathway in an organism or community that the file does not name
Subsystem of Andres (Talon-Jost/SynCom), a genome-scale metabolic model of an organism or community that the file does not name. It holds 3 reactions and 2 genes.

- H+ + NADPH + trdox -> NADP + trdrd in the cytosol. NADPH:oxidized-thioredoxin oxidoreductase (EC 1.8.1.9, 1.6.4.5), encoded by gnl_DSMZ_unitig_0_quiver_consensus_1092601_1093557 or gnl_DSMZ_unitig_0_quiver_consensus_4505660_4506601.
- NADPH + S-Glutathionyl-L-cysteine -> GSH + NADP + L-Cysteine in the cytosol. L-cysteine,glutathione:NADP+ oxidoreductase (disulfide-forming) (EC 1.8.1.9, 1.6.4.5), encoded by gnl_DSMZ_unitig_0_quiver_consensus_1092601_1093557 or gnl_DSMZ_unitig_0_quiver_consensus_4505660_4506601.
- 2 H+ + 2 NADPH + Methylselenic acid -> 2 H2O + 2 NADP + Methaneselenol in the cytosol. methaneselenol:NADP+ oxidoreductase (EC 1.8.1.9, 1.6.4.5), encoded by gnl_DSMZ_unitig_0_quiver_consensus_1092601_1093557 or gnl_DSMZ_unitig_0_quiver_consensus_4505660_4506601.